# Biosynthesis of nucleotide sugars - Rathayibacter rathayi
KEGG pathway rry01250
Organism: Rathayibacter rathayi (Prokaryotes > Bacteria > Actinomycetota > Rathayibacter)
Derived from the reference map by orthology, which does not show that the pathway is active here.
Class: Pathway map

## UDP-MurNAc biosynthesis, Fru-6P => UDP-MurNAc (module M00995, complete in this genome)
1. D-Fructose 6-phosphate => D-Glucosamine 6-phosphate. L-Glutamine + D-Fructose 6-phosphate <=> L-Glutamate + D-Glucosamine 6-phosphate (R00768, EC 2.6.1.16). Catalysed by glutamine---fructose-6-phosphate transaminase (isomerizing): glmS (C1O28_01855).
2. D-Glucosamine 6-phosphate => alpha-D-Glucosamine 1-phosphate. alpha-D-Glucosamine 1-phosphate <=> D-Glucosamine 6-phosphate (R02060, EC 5.4.2.10). Catalysed by phosphoglucosamine mutase: C1O28_01845.
3. alpha-D-Glucosamine 1-phosphate => N-Acetyl-alpha-D-glucosamine 1-phosphate. Acetyl-CoA + alpha-D-Glucosamine 1-phosphate <=> CoA + N-Acetyl-alpha-D-glucosamine 1-phosphate (R05332, EC 2.3.1.157). Catalysed by bifunctional UDP-N-acetylglucosamine pyrophosphorylase / glucosamine-1-phosphate N-acetyltransferase: glmU (C1O28_09440).
4. N-Acetyl-alpha-D-glucosamine 1-phosphate => UDP-N-acetyl-alpha-D-glucosamine. UTP + N-Acetyl-alpha-D-glucosamine 1-phosphate <=> Diphosphate + UDP-N-acetyl-alpha-D-glucosamine (R00416, EC 2.7.7.23). Catalysed by bifunctional UDP-N-acetylglucosamine pyrophosphorylase / glucosamine-1-phosphate N-acetyltransferase: glmU.
5. UDP-N-acetyl-alpha-D-glucosamine => UDP-N-acetyl-3-(1-carboxyvinyl)-D-glucosamine. Phosphoenolpyruvate + UDP-N-acetyl-alpha-D-glucosamine <=> UDP-N-acetyl-3-(1-carboxyvinyl)-D-glucosamine + Orthophosphate (R00660, EC 2.5.1.7). Catalysed by UDP-N-acetylglucosamine 1-carboxyvinyltransferase: murA (C1O28_07765).
6. UDP-N-acetyl-3-(1-carboxyvinyl)-D-glucosamine => UDP-N-acetylmuramate. UDP-N-acetylmuramate + NAD+ <=> UDP-N-acetyl-3-(1-carboxyvinyl)-D-glucosamine + NADH + H+ (R03191, EC 1.3.1.98). Catalysed by UDP-N-acetylmuramate dehydrogenase: C1O28_10505. Alternatively: UDP-N-acetylmuramate + NADP+ <=> UDP-N-acetyl-3-(1-carboxyvinyl)-D-glucosamine + NADPH + H+ (R03192, EC 1.3.1.98). Catalysed by UDP-N-acetylmuramate dehydrogenase: C1O28_10505.

## UDP-Glc biosynthesis, Glc => UDP-Glc (module M00549, complete in this genome)
1. alpha-D-Glucose => alpha-D-Glucose 6-phosphate. ATP + alpha-D-Glucose <=> ADP + alpha-D-Glucose 6-phosphate (R01786, EC 2.7.1.2). Catalysed by glucokinase: C1O28_04800. Alternatively: Polyphosphate + alpha-D-Glucose <=> Polyphosphate + alpha-D-Glucose 6-phosphate (R02189, EC 2.7.1.63). Catalysed by polyphosphate glucokinase: C1O28_06200.
2. alpha-D-Glucose 6-phosphate => D-Glucose 1-phosphate. D-Glucose 1-phosphate <=> alpha-D-Glucose 6-phosphate (R00959, EC 5.4.2.2). Catalysed by phosphoglucomutase: C1O28_01305.
3. D-Glucose 1-phosphate => UDP-glucose. UTP + D-Glucose 1-phosphate <=> Diphosphate + UDP-glucose (R00289, EC 2.7.7.9). Catalysed by UTP--glucose-1-phosphate uridylyltransferase: galU (C1O28_02960).

## dTDP-L-Rha biosynthesis, Glc-1P => dTDP-L-Rha (module M00793, complete in this genome)
1. D-Glucose 1-phosphate => dTDP-glucose. dTTP + D-Glucose 1-phosphate <=> Diphosphate + dTDP-glucose (R02328, EC 2.7.7.24). Catalysed by glucose-1-phosphate thymidylyltransferase: rfbA (C1O28_08225), rfbA (C1O28_08235).
2. dTDP-glucose => dTDP-4-oxo-6-deoxy-D-glucose. dTDP-glucose <=> dTDP-4-oxo-6-deoxy-D-glucose + H2O (R06513, EC 4.2.1.46). Catalysed by dTDP-glucose 4,6-dehydratase: rfbB (C1O28_08230), rfbB (C1O28_08240), C1O28_09170.
3. dTDP-4-oxo-6-deoxy-D-glucose <=> dTDP-4-dehydro-beta-L-rhamnose (R06514, EC 5.1.3.13). Catalysed by dTDP-4-dehydrorhamnose 3,5-epimerase: C1O28_09195.
4. dTDP-4-dehydro-beta-L-rhamnose => dTDP-L-rhamnose. dTDP-L-rhamnose + NADP+ <=> dTDP-4-dehydro-beta-L-rhamnose + NADPH + H+ (R02777, EC 1.1.1.133). Catalysed by dTDP-4-dehydrorhamnose reductase: rfbD (C1O28_09200).

## GDP-Man biosynthesis, Fru-6P => GDP-Man (module M01000, complete in this genome)
1. D-Fructose 6-phosphate <=> D-Mannose 6-phosphate. D-Mannose 6-phosphate <=> D-Fructose 6-phosphate (R00772, EC 5.3.1.8). Catalysed by mannose-6-phosphate isomerase: manA (C1O28_09095).
2. D-Mannose 6-phosphate <=> D-Mannose 1-phosphate (R01818, EC 5.4.2.8). Catalysed by phosphomannomutase: C1O28_09300.
3. D-Mannose 1-phosphate => GDP-mannose. GTP + D-Mannose 1-phosphate <=> Diphosphate + GDP-mannose (R00885, EC 2.7.7.13). Catalysed by mannose-1-phosphate guanylyltransferase: C1O28_09355.

## UDP-Gal biosynthesis, Gal => UDP-Gal (module M00554, complete in this genome)
1. alpha-D-Galactose => alpha-D-Galactose 1-phosphate. ATP + alpha-D-Galactose <=> ADP + alpha-D-Galactose 1-phosphate (R01092, EC 2.7.1.6). Catalysed by galactokinase: galK (C1O28_02355).
2. alpha-D-Galactose 1-phosphate => UDP-alpha-D-galactose. UDP-glucose + alpha-D-Galactose 1-phosphate <=> D-Glucose 1-phosphate + UDP-alpha-D-galactose (R00955, EC 2.7.7.12). Catalysed by UDPglucose--hexose-1-phosphate uridylyltransferase: galT (C1O28_02360).

## ADP-LDmanHep biosynthesis, sedoheptulose-7P => ADP-LDmanHep (module M00064, partly present)
1. Sedoheptulose 7-phosphate <=> D-glycero-beta-D-manno-Heptose 7-phosphate (R05645, EC 5.3.1.28). Catalysed by D-sedoheptulose 7-phosphate isomerase: C1O28_03890.
2. D-glycero-beta-D-manno-Heptose 7-phosphate => D-glycero-beta-D-manno-Heptose 1,7-bisphosphate. ATP + D-glycero-beta-D-manno-Heptose 7-phosphate <=> ADP + D-glycero-beta-D-manno-Heptose 1,7-bisphosphate (R05646, EC 2.7.1.167). Catalysed by D-beta-D-heptose 7-phosphate kinase / D-beta-D-heptose 1-phosphate adenosyltransferase: rfaE2 (C1O28_03860), rfaE2 (C1O28_03885).
3. D-glycero-beta-D-manno-Heptose 1,7-bisphosphate => D-glycero-beta-D-manno-Heptose 1-phosphate. Reaction R05647. No gene is listed for this step.
4. D-glycero-beta-D-manno-Heptose 1-phosphate => ADP-D-glycero-beta-D-manno-heptose. ATP + D-glycero-beta-D-manno-Heptose 1-phosphate <=> Diphosphate + ADP-D-glycero-beta-D-manno-heptose (R05644, EC 2.7.7.70). Catalysed by D-beta-D-heptose 7-phosphate kinase / D-beta-D-heptose 1-phosphate adenosyltransferase: rfaE2.
5. ADP-D-glycero-beta-D-manno-heptose => ADP-L-glycero-beta-D-manno-heptose. Reaction R05176. No gene is listed for this step.

## Further reactions
  N-Acetyl-D-mannosamine 6-phosphate => N-Acetylneuraminate 9-phosphate. N-Acetylneuraminate 9-phosphate + Orthophosphate <=> N-Acetyl-D-mannosamine 6-phosphate + Phosphoenolpyruvate + H2O (R04435, EC 2.5.1.56, 2.5.1.57). Catalysed by sialic acid synthase: C1O28_12555.
  GDP-mannose => GDP-4-dehydro-6-deoxy-D-mannose. GDP-mannose <=> GDP-4-dehydro-6-deoxy-D-mannose + H2O (R00888, EC 4.2.1.47). Catalysed by GDPmannose 4,6-dehydratase: C1O28_09120, C1O28_09125.
  Sedoheptulose 7-phosphate <=> D-glycero-alpha-D-manno-Heptose 7-phosphate (R09769, EC 5.3.1.28). Catalysed by D-sedoheptulose 7-phosphate isomerase: C1O28_03890.
  D-Mannose 6-phosphate => 3-Deoxy-D-glycero-D-galacto-non-2-ulopyranosonate 9-phosphate. Phosphoenolpyruvate + D-Mannose 6-phosphate + H2O <=> 3-Deoxy-D-glycero-D-galacto-non-2-ulopyranosonate 9-phosphate + Orthophosphate (R11439, EC 2.5.1.132). Catalysed by sialic acid synthase: C1O28_12555.
  UDP-glucose => UDP-glucuronate. UDP-glucose + H2O + 2 NAD+ <=> UDP-glucuronate + 2 NADH + 2 H+ (R00286, EC 1.1.1.22). Catalysed by UDPglucose 6-dehydrogenase: C1O28_09805.
  UDP-glucose <=> UDP-alpha-D-galactose (R00291, EC 5.1.3.2). Catalysed by UDP-glucose 4-epimerase: galE (C1O28_09090), C1O28_12700.
  D-Glucose 1-phosphate => ADP-glucose. ATP + D-Glucose 1-phosphate <=> Diphosphate + ADP-glucose (R00948, EC 2.7.7.27). Catalysed by glucose-1-phosphate adenylyltransferase: C1O28_05705.
  alpha-D-Glucose 6-phosphate <=> D-Fructose 6-phosphate (R13199, EC 5.3.1.9). Catalysed by glucose-6-phosphate isomerase: C1O28_05615.
  D-Fructose => D-Fructose 6-phosphate. ATP + D-Fructose <=> ADP + D-Fructose 6-phosphate (R00760, EC 2.7.1.4). Catalysed by fructokinase: C1O28_02870, C1O28_12150.

## Modules complete in this genome
  UDP-Glc biosynthesis, Glc => UDP-Glc (M00549)
  UDP-Gal biosynthesis, Gal => UDP-Gal (M00554)
  dTDP-L-Rha biosynthesis, Glc-1P => dTDP-L-Rha (M00793)
  UDP-GlcNAc biosynthesis, prokaryotes, Fru-6P => UDP-GlcNAc (M00909)
  UDP-MurNAc biosynthesis, Fru-6P => UDP-MurNAc (M00995)
  GDP-Man biosynthesis, Fru-6P => GDP-Man (M01000)
